Nitrogen cycle - Cellulosimicrobium protaetiae
KEGG pathway cprt01310
Organism: Cellulosimicrobium protaetiae (Prokaryotes > Bacteria > Actinomycetota > Cellulosimicrobium)
The steps and any description are KEGG's general ones. This genome's genes are matched to them by orthology.
Class: Pathway map

Dissimilatory nitrate reduction, nitrate => ammonia (module M00530, complete in this genome)
1. Nitrate => Nitrite. Nitrite + Acceptor + H2O <=> Nitrate + Reduced acceptor (R00798, EC 1.7.99.-). Catalysed by assimilatory nitrate reductase electron transfer subunit: FIC82_000225; nitrate reductase / nitrite oxidoreductase, alpha subunit: FIC82_004450, FIC82_014895; nitrate reductase / nitrite oxidoreductase, beta subunit: narH (FIC82_004445), narH (FIC82_014900); assimilatory nitrate reductase catalytic subunit: FIC82_000230; nitrate reductase gamma subunit: narI (FIC82_004435), narI (FIC82_014910). Alternatively: Nitrate + Hydroquinone <=> Nitrite + Quinone + H2O (R09497, EC 1.7.5.1). Catalysed by nitrate reductase / nitrite oxidoreductase, alpha subunit: FIC82_004450, FIC82_014895; nitrate reductase / nitrite oxidoreductase, beta subunit: narH; nitrate reductase gamma subunit: narI.
2. Nitrite => Ammonia. Ammonia + 3 NAD+ + 2 H2O <=> Nitrite + 3 NADH + 3 H+ (R00787, EC 1.7.1.15). Catalysed by nitrite reductase (NADH) large subunit: nirB (FIC82_000220), nirB (FIC82_012935); nitrite reductase (NADH) small subunit: nirD (FIC82_000215), FIC82_012930.

Denitrification, nitrate => nitrogen (module M00529, partly present)
1. Nitrate => Nitrite. Reaction R00798 (FIC82_000225, FIC82_004450, FIC82_014895, narH, FIC82_000230, narI), as in step 1 of module M00530.
2. Nitrite => Nitric oxide. Nitric oxide + H2O + Ferricytochrome c <=> Nitrite + Ferrocytochrome c + H+ (R00783, EC 1.7.2.1). Catalysed by nitrite reductase (NO-forming): FIC82_014920. Alternatively: Nitric oxide + H2O + Oxidized azurin <=> Nitrite + Reduced azurin + H+ (R00785, EC 1.7.2.1). Catalysed by nitrite reductase (NO-forming): FIC82_014920.
3. Nitric oxide => Nitrous oxide. Reaction R00294. No gene is listed for this step.
4. Nitrous oxide => Nitrogen. Reaction R02804. No gene is listed for this step.

Modules complete in this genome
* Dissimilatory nitrate reduction, nitrate => ammonia (M00530)
